One subsystem of Generated from the BioCyc Pathway/Genome Database Ruegeria pomeroyi DSS-3 (C-CoMP-STC/rpom-fba), a genome-scale metabolic model of an organism or community that the file does not name: 4 reactions and 1 gene.
The model file names no subsystems; reactions are grouped by the subsystem or pathway that their identifiers have in BiGG, VMH, KEGG or MetaCyc, so a group may be only a fragment of its pathway.

1. METHYLASPARTATE-MUTASE-RXN, EC 5.4.99.1
   L-glutamate => (2S, 3S)-3-methylaspartate  (CCO-CYTOSOL)

2. METHYLASPARTATE-AMMONIA-LYASE-RXN, EC 4.3.1.2
   (2S, 3S)-3-methylaspartate => ammonium + mesaconate  (CCO-CYTOSOL)

3. S-2-METHYLMALATE-DEHYDRATASE-RXN, EC 4.2.1.34
   H2O + mesaconate => (S)-citramalate  (CCO-CYTOSOL)

4. CITRAMALATE-LYASE-RXN, EC 4.1.3.22
   (S)-citramalate => pyruvate + acetate  (CCO-CYTOSOL)
   Genes: cimA [SPO_RS10800]

Subsystem: C5-Branched dibasic acid metabolism